1,6-Anhydro-N-acetylmuramic Acid Recycling (SMP0479585, PW501593)

Organism: Acinetobacter lwoffii WJ10621
Category: Metabolite Pathway / Metabolic
Propagated by homology from SMP0002076

Summary:
Most bacteria, including Escherichia coli, are composed of murein which protects and stabilizes the cell wall. Over half of the murein is broken down by Escherichia coli and recycled for the next generation. The main muropeptide is GlcNAc-anhydro-N-acetylmuramic acid (anhMurNAc)-l-Ala-γ-d-Glu-meso-Dap-d-Ala which enters the cytoplasm by AmpG protein. The peptide is then released from the muropeptide. 1,6-Anhydro-N-acetylmuramic acid (anhMurNAc) is recycled by its conversion to N-acetylglucosamine-phosphate (GlcNAc-P). The sugar is phosphorylated by anhydro-N-acetylmuramic acid kinase (AnmK) to produce MurNAc-P. Etherase cleaves MurNAc-P to produce N-acetyl-D-glucosamine 6-phosphate. The product can undergo further degradation or be recycled into peptidoglycan monomers. The pathway's final product is a peptidoglycan biosynthesis precursor, UDP-N-acetyl-α-D-muramate. The enzyme muropeptide ligase (mpl), attaches the recovered Ala-Glu-DAP tripeptide to the precursor UDP-N-acetyl-α-D-muramate to return to the peptide to the peptidoglycan biosynthetic pathway to synthesize the cell wall.